Glycine, serine, alanine, and threonine metabolism in Ruminococcus flavefaciens
Subsystem of Ruminococcus flavefaciens FD-1 (cgj-tang/MAMBO_MCMC_run), a genome-scale metabolic model of Ruminococcus flavefaciens. It holds 4 reactions and 5 genes.
The model file names no subsystems; reactions are grouped by the subsystem or pathway that their identifiers have in BiGG, VMH, KEGG or MetaCyc, so a group may be only a fragment of its pathway.

1. aspartate kinase, irreversible
   L-aspartate(1-) + ATP -> 4-Phospho-L-aspartate + ADP  (cytosol)
   Genes: 641112.4.peg.420 [g122]

2. L-Serine hydro-lyase (adding homocysteine)
   Hydrogen sulfide + L-serine -> L-cysteine + H2O  (cytosol)
   Genes: g.2724.peg.3606 [g211]

3. homoserine dehydrogenase (NADH), EC 1.1.1.3
   L-homoserine + NAD+ <-> L-Aspartate 4-semialdehyde + H+ + NADH  (cytosol)
   Genes: 641112.4.peg.3238 [g376]

4. 3-Phospho-D-glycerateNAD+ 2-oxidoreductase, EC 1.1.1.95
   3-Phospho-D-glycerate + NAD+ <-> 3-phosphonatooxypyruvate(3-) + H+ + NADH  (cytosol)
   Genes: 641112.4.peg.221 [g489] or 641112.4.peg.3569 [g490]

Genes: 641112.4.peg.420, g.2724.peg.3606, 641112.4.peg.3238, 641112.4.peg.221, 641112.4.peg.3569